2862_or_mb1_mdr_rdr_dp_mb2_lib_bz_fix (JorgeAEP/JorgeEspejel_MasterThesis): ATP-driven transport
Organism: an organism or community that the file does not name
10 reactions and 8 genes.
The model file names no subsystems; reactions are grouped by the subsystem or pathway that their identifiers have in BiGG, VMH, KEGG or MetaCyc, so a group may be only a fragment of its pathway.

1. L-arginine transport via ABC system (ARGabc), EC 3.6.3.21
   L-Arginine [extracellular space] + ATP [cytosol] + H2O [cytosol] -> ADP [cytosol] + L-Arginine [cytosol] + H+ [cytosol] + Phosphate [cytosol]
   Genes: KJDHPH_00708 or KJDHPH_00710 or (KJDHPH_00528 and KJDHPH_00710)

2. L-asparagine transport via ABC system (ASNabc)
   L-Asparagine [extracellular space] + ATP [cytosol] + H2O [cytosol] -> ADP [cytosol] + L-Asparagine [cytosol] + H+ [cytosol] + Phosphate [cytosol]
   Genes: KJDHPH_00708 or KJDHPH_00710

3. Glycine transport via ABC system (GLYabc)
   ATP [cytosol] + Glycine [extracellular space] + H2O [cytosol] -> ADP [cytosol] + Glycine [cytosol] + H+ [cytosol] + Phosphate [cytosol]
   Genes: KJDHPH_00708 or KJDHPH_00710

4. L-lysine transport via ABC system (LYSabc), EC 3.6.3.21
   ATP [cytosol] + H2O [cytosol] + L-Lysine [extracellular space] -> ADP [cytosol] + H+ [cytosol] + L-Lysine [cytosol] + Phosphate [cytosol]
   Genes: KJDHPH_00707 or KJDHPH_00708 or KJDHPH_00710

5. PHEabc
   ATP [cytosol] + H2O [cytosol] + L-Phenylalanine [extracellular space] -> ADP [cytosol] + H+ [cytosol] + L-Phenylalanine [cytosol] + Phosphate [cytosol]
   Genes: KJDHPH_00708 or KJDHPH_00710

6. L-serine transport via ABC system (SERabc)
   ATP [cytosol] + H2O [cytosol] + L-Serine [extracellular space] -> ADP [cytosol] + H+ [cytosol] + Phosphate [cytosol] + L-Serine [cytosol]
   Genes: KJDHPH_00708 or KJDHPH_00710

7. TAGabc
   ATP [cytosol] + D-Tagaturonate [extracellular space] + H2O [cytosol] -> ADP [cytosol] + D-Tagaturonate [cytosol] + H+ [cytosol] + Phosphate [cytosol]

8. L-threonine transport via ABC system (THRabc)
   ATP [cytosol] + H2O [cytosol] + L-Threonine [extracellular space] -> ADP [cytosol] + H+ [cytosol] + Phosphate [cytosol] + L-Threonine [cytosol]
   Genes: KJDHPH_00708 or KJDHPH_00710 or (KJDHPH_00611 and KJDHPH_02618 and KJDHPH_02620 and KJDHPH_02621)

9. TRPabc
   ATP [cytosol] + H2O [cytosol] + L-Tryptophan [extracellular space] -> ADP [cytosol] + H+ [cytosol] + Phosphate [cytosol] + L-Tryptophan [cytosol]
   Genes: KJDHPH_00708 or KJDHPH_00710

10. TYRabc
   ATP [cytosol] + H2O [cytosol] + L-Tyrosine [extracellular space] -> ADP [cytosol] + H+ [cytosol] + Phosphate [cytosol] + L-Tyrosine [cytosol]
   Genes: KJDHPH_00708 or KJDHPH_00710